Pathway: Biosynthesis of cofactors - Methylocapsa sp. D3K7 (part 1 of 2)
KEGG pathway medk01240
Organism: Methylocapsa sp. D3K7 (Prokaryotes > Bacteria > Alphaproteobacteria > Methylocapsa)
Derived from the reference map by orthology, which does not show that the pathway is active here.
Class: Pathway map

Pyrimidine ribonucleotide biosynthesis, UMP => UDP/UTP,CDP/CTP (module M00052, complete in this genome)
(1) UMP <=> UDP. ATP + UMP <=> ADP + UDP (R00158, EC 2.7.4.22). Catalysed by uridylate kinase: pyrH (QEV83_03390).
(2) UDP <=> UTP. ATP + UDP <=> ADP + UTP (R00156, EC 2.7.4.6). Catalysed by nucleoside-diphosphate kinase: ndk (QEV83_17520).
(3) UTP => CTP. ATP + UTP + Ammonia <=> ADP + Orthophosphate + CTP (R00571, EC 6.3.4.2). Catalysed by CTP synthase: QEV83_14070. Alternatively: ATP + UTP + L-Glutamine + H2O <=> ADP + Orthophosphate + CTP + L-Glutamate (R00573, EC 6.3.4.2). Catalysed by CTP synthase: QEV83_14070.
(4) CTP <=> CDP. ATP + CDP <=> ADP + CTP (R00570, EC 2.7.4.6). Catalysed by nucleoside-diphosphate kinase: ndk.

NAD biosynthesis, aspartate => quinolinate => NAD (module M00115, complete in this genome)
(1) L-Aspartate => Iminoaspartate. L-Aspartate + Oxygen <=> Iminoaspartate + Hydrogen peroxide (R00481, EC 1.4.3.16). Catalysed by L-aspartate oxidase: QEV83_13530.
(2) Iminoaspartate => Quinolinate. Quinolinate + 2 H2O + Orthophosphate <=> Iminoaspartate + Glycerone phosphate (R04292, EC 2.5.1.72). Catalysed by quinolinate synthase: nadA (QEV83_13525).
(3) Quinolinate => Nicotinate D-ribonucleotide. Nicotinate D-ribonucleotide + Diphosphate + CO2 <=> Quinolinate + 5-Phospho-alpha-D-ribose 1-diphosphate (R03348, EC 2.4.2.19). Catalysed by nicotinate-nucleotide pyrophosphorylase (carboxylating): nadC (QEV83_13535).
(4) Nicotinate D-ribonucleotide => Deamino-NAD+. ATP + Nicotinate D-ribonucleotide <=> Diphosphate + Deamino-NAD+ (R03005, EC 2.7.7.18). Catalysed by nicotinate-nucleotide adenylyltransferase: QEV83_14725.
(5) Deamino-NAD+ => NAD+. ATP + Deamino-NAD+ + Ammonia <=> AMP + Diphosphate + NAD+ (R00189, EC 6.3.1.5). Catalysed by NAD+ synthase: QEV83_18575.

Coenzyme A biosynthesis, pantothenate => CoA (module M00120, complete in this genome)
(1) Pantothenate => D-4'-Phosphopantothenate. ATP + Pantothenate <=> ADP + D-4'-Phosphopantothenate (R03018, EC 2.7.1.33). Catalysed by type I pantothenate kinase: coaA (QEV83_12205).
(2) D-4'-Phosphopantothenate => (R)-4'-Phosphopantothenoyl-L-cysteine. CTP + D-4'-Phosphopantothenate + L-Cysteine <=> CMP + Diphosphate + (R)-4'-Phosphopantothenoyl-L-cysteine (R04231, EC 6.3.2.5). Catalysed by phosphopantothenoylcysteine decarboxylase / phosphopantothenate---cysteine ligase: coaBC (QEV83_12630).
(3) (R)-4'-Phosphopantothenoyl-L-cysteine => Pantetheine 4'-phosphate. (R)-4'-Phosphopantothenoyl-L-cysteine <=> Pantetheine 4'-phosphate + CO2 (R03269, EC 4.1.1.36). Catalysed by phosphopantothenoylcysteine decarboxylase / phosphopantothenate---cysteine ligase: coaBC.
(4) Pantetheine 4'-phosphate => Dephospho-CoA. ATP + Pantetheine 4'-phosphate <=> Diphosphate + Dephospho-CoA (R03035, EC 2.7.7.3). Catalysed by pantetheine-phosphate adenylyltransferase: coaD (QEV83_04470).
(5) Dephospho-CoA => CoA. ATP + Dephospho-CoA <=> ADP + CoA (R00130, EC 2.7.1.24). Catalysed by dephospho-CoA kinase: coaE (QEV83_12175).

Biotin biosynthesis, pimeloyl-ACP/CoA => biotin (module M00123, complete in this genome)
(1) Pimeloyl-[acyl-carrier protein] => 8-Amino-7-oxononanoate. Pimeloyl-[acyl-carrier protein] + L-Alanine <=> 8-Amino-7-oxononanoate + Acyl-carrier protein + CO2 (R10124, EC 2.3.1.47). Catalysed by 8-amino-7-oxononanoate synthase: QEV83_03510.
(2) New starting compound: Pimeloyl-CoA => 8-Amino-7-oxononanoate. Pimeloyl-CoA + L-Alanine <=> 8-Amino-7-oxononanoate + CoA + CO2 (R03210, EC 2.3.1.47). Catalysed by 8-amino-7-oxononanoate synthase: QEV83_03510.
(3) 8-Amino-7-oxononanoate => 7,8-Diaminononanoate. S-Adenosyl-L-methionine + 8-Amino-7-oxononanoate <=> S-Adenosyl-4-methylthio-2-oxobutanoate + 7,8-Diaminononanoate (R03231, EC 2.6.1.62). Catalysed by adenosylmethionine---8-amino-7-oxononanoate aminotransferase: QEV83_00470.
(4) 7,8-Diaminononanoate => Dethiobiotin. ATP + 7,8-Diaminononanoate + CO2 <=> ADP + Orthophosphate + Dethiobiotin (R03182, EC 6.3.3.3). Catalysed by dethiobiotin synthetase: bioD (QEV83_03515).
(5) Dethiobiotin => Biotin. Dethiobiotin + Sulfur donor + 2 S-Adenosyl-L-methionine + 2 e- + 2 H+ <=> Biotin + 2 L-Methionine + 2 5'-Deoxyadenosine (R01078, EC 2.8.1.6). Catalysed by biotin synthase: bioB (QEV83_05230).

Molybdenum cofactor biosynthesis, GTP => molybdenum cofactor (module M00880, complete in this genome)
(1) GTP => (8S)-3',8-Cyclo-7,8-dihydroguanosine 5'-triphosphate. GTP + S-Adenosyl-L-methionine + Reduced acceptor <=> (8S)-3',8-Cyclo-7,8-dihydroguanosine 5'-triphosphate + 5'-Deoxyadenosine + L-Methionine + Acceptor (R09394, EC 4.1.99.22). Catalysed by GTP 3',8-cyclase: moaA (QEV83_17715).
(2) (8S)-3',8-Cyclo-7,8-dihydroguanosine 5'-triphosphate => Precursor Z. (8S)-3',8-Cyclo-7,8-dihydroguanosine 5'-triphosphate + H2O <=> Precursor Z + Diphosphate (R11372, EC 4.6.1.17). Catalysed by cyclic pyranopterin monophosphate synthase: moaC (QEV83_14135).
(3) Precursor Z => Molybdopterin. Precursor Z + 2 Thiocarboxy-[sulfur-carrier protein] <=> Molybdopterin + 2 Sulfur-carrier protein (R09395, EC 2.8.1.12). Catalysed by molybdopterin synthase catalytic subunit: QEV83_19140.
(4) Molybdopterin => Adenylated molybdopterin. ATP + Molybdopterin <=> Diphosphate + Adenylated molybdopterin (R09726, EC 2.7.7.75). Catalysed by molybdopterin adenylyltransferase: mog (QEV83_09490).
(5) Adenylated molybdopterin => Molybdoenzyme molybdenum cofactor. Adenylated molybdopterin + Molybdate <=> Molybdoenzyme molybdenum cofactor + AMP + H2O (R09735, EC 2.10.1.1). Catalysed by molybdopterin molybdotransferase: QEV83_14140.

Adenine ribonucleotide biosynthesis, IMP => ADP,ATP (module M00049, complete in this genome)
(1) IMP => N6-(1,2-Dicarboxyethyl)-AMP. GTP + IMP + L-Aspartate <=> GDP + Orthophosphate + N6-(1,2-Dicarboxyethyl)-AMP (R01135, EC 6.3.4.4). Catalysed by adenylosuccinate synthase: QEV83_06530.
(2) N6-(1,2-Dicarboxyethyl)-AMP => AMP. N6-(1,2-Dicarboxyethyl)-AMP <=> Fumarate + AMP (R01083, EC 4.3.2.2). Catalysed by adenylosuccinate lyase: purB (QEV83_12860).
(3) AMP => ADP. ATP + AMP <=> 2 ADP (R00127, EC 2.7.4.3). Catalysed by adenylate kinase: QEV83_06515.
(4) ADP => ATP. ATP + NDP <=> ADP + Nucleoside triphosphate (R00331, EC 2.7.4.6). Catalysed by nucleoside-diphosphate kinase: ndk.

C1-unit interconversion, prokaryotes (module M00140, complete in this genome)
(1) Tetrahydrofolate => 5,10-Methylenetetrahydrofolate. 5,10-Methylenetetrahydrofolate + Glycine + H2O <=> Tetrahydrofolate + L-Serine (R00945, EC 2.1.2.1). Catalysed by glycine hydroxymethyltransferase: glyA (QEV83_00070).
(2) 5,10-Methylenetetrahydrofolate <=> 5,10-Methenyltetrahydrofolate. 5,10-Methylenetetrahydrofolate + NADP+ <=> 5,10-Methenyltetrahydrofolate + NADPH (R01220, EC 1.5.1.5). Catalysed by methylenetetrahydrofolate/methylenetetrahydromethanopterin dehydrogenase (NADP+): QEV83_17980; methylenetetrahydrofolate dehydrogenase (NADP+) / methenyltetrahydrofolate cyclohydrolase: folD (QEV83_17990).
(3) 5,10-Methenyltetrahydrofolate <=> 10-Formyltetrahydrofolate. 5,10-Methenyltetrahydrofolate + H2O <=> 10-Formyltetrahydrofolate + H+ (R01655, EC 3.5.4.9). Catalysed by methylenetetrahydrofolate dehydrogenase (NADP+) / methenyltetrahydrofolate cyclohydrolase: folD; methenyltetrahydrofolate cyclohydrolase: QEV83_17985.
(4) 10-Formyltetrahydrofolate => Tetrahydrofolate. Tetrahydrofolate + Formate + ATP <=> ADP + Orthophosphate + 10-Formyltetrahydrofolate (R00943, EC 6.3.4.3). Catalysed by formate--tetrahydrofolate ligase: QEV83_04575.

Lipoic acid biosynthesis, plants and bacteria, octanoyl-ACP => dihydrolipoyl-E2/H (module M00881, complete in this genome)
(1) Octanoyl-[acp] => [Lipoyl-carrier protein E2]-N6-octanoyl-L-lysine. Octanoyl-[acp] + Lipoyl-carrier protein E2 <=> [Lipoyl-carrier protein E2]-N6-octanoyl-L-lysine + Acyl-carrier protein (R12427, EC 2.3.1.181). Catalysed by lipoyl(octanoyl) transferase: lipB (QEV83_03475).
(2) [Lipoyl-carrier protein E2]-N6-octanoyl-L-lysine => Enzyme N6-(dihydrolipoyl)lysine. [Lipoyl-carrier protein E2]-N6-octanoyl-L-lysine + [Fe-S] cluster scaffold protein carrying a [4Fe-4S]2+ cluster + 2 S-Adenosyl-L-methionine + 2 Reduced [2Fe-2S] ferredoxin + 8 H+ <=> Enzyme N6-(dihydrolipoyl)lysine + [Fe-S] cluster scaffold protein + 2 Hydrogen sulfide + 4 Fe2+ + 2 L-Methionine + 2 5'-Deoxyadenosine + 2 Oxidized [2Fe-2S] ferredoxin (R12423, EC 2.8.1.8). Catalysed by lipoyl synthase: lipA (QEV83_02315).
(3) From the substrate of step 1: Octanoyl-[acp] => [Glycine cleavage system H]-N6-octanoyl-L-lysine. Octanoyl-[acp] + Glycine cleavage system H <=> [Glycine cleavage system H]-N6-octanoyl-L-lysine + Acyl-carrier protein (R12428, EC 2.3.1.181). Catalysed by lipoyl(octanoyl) transferase: lipB.
(4) [Glycine cleavage system H]-N6-octanoyl-L-lysine => Dihydrolipoylprotein. [Glycine cleavage system H]-N6-octanoyl-L-lysine + [Fe-S] cluster scaffold protein carrying a [4Fe-4S]2+ cluster + 2 S-Adenosyl-L-methionine + 2 Reduced [2Fe-2S] ferredoxin + 8 H+ <=> Dihydrolipoylprotein + [Fe-S] cluster scaffold protein + 2 Hydrogen sulfide + 4 Fe2+ + 2 L-Methionine + 2 5'-Deoxyadenosine + 2 Oxidized [2Fe-2S] ferredoxin (R12424, EC 2.8.1.8). Catalysed by lipoyl synthase: lipA.

Glutathione biosynthesis, glutamate => glutathione (module M00118, complete in this genome)
(1) L-Glutamate => gamma-L-Glutamyl-L-cysteine. ATP + L-Glutamate + L-Cysteine <=> ADP + Orthophosphate + gamma-L-Glutamyl-L-cysteine (R00894, EC 6.3.2.2). Catalysed by glutamate---cysteine ligase: QEV83_19295.
(2) gamma-L-Glutamyl-L-cysteine => Glutathione. ATP + gamma-L-Glutamyl-L-cysteine + Glycine <=> ADP + Orthophosphate + Glutathione (R00497, EC 6.3.2.3). Catalysed by glutathione synthase: gshB (QEV83_09990).

Cobalamin biosynthesis, anaerobic, uroporphyrinogen III => sirohydrochlorin => cobyrinate a,c-diamide (module M00924, partly present)
(1) Uroporphyrinogen III => Precorrin 2. 2 S-Adenosyl-L-methionine + Uroporphyrinogen III <=> 2 S-Adenosyl-L-homocysteine + Precorrin 2 (R03194, EC 2.1.1.107). Catalysed by uroporphyrin-III C-methyltransferase / precorrin-2 dehydrogenase / sirohydrochlorin ferrochelatase: cysG (QEV83_17785).
(2) Precorrin 2 => Sirohydrochlorin. Precorrin 2 + NAD+ <=> Sirohydrochlorin + NADH + H+ (R03947, EC 1.3.1.76). Catalysed by uroporphyrin-III C-methyltransferase / precorrin-2 dehydrogenase / sirohydrochlorin ferrochelatase: cysG.
(3) Sirohydrochlorin => Cobalt-sirohydrochlorin. Reaction R05807. No gene is listed for this step.
(4) Cobalt-sirohydrochlorin => Cobalt-factor III. Cobalt-sirohydrochlorin + S-Adenosyl-L-methionine <=> Cobalt-factor III + S-Adenosyl-L-homocysteine (R05808, EC 2.1.1.151). Catalysed by precorrin-2/cobalt-factor-2 C20-methyltransferase: QEV83_04150.
(5) Cobalt-factor III => Cobalt-precorrin 4. S-Adenosyl-L-methionine + Cobalt-factor III + Reduced acceptor <=> S-Adenosyl-L-homocysteine + Cobalt-precorrin 4 + Acceptor (R11580, EC 2.1.1.272). Catalysed by precorrin-3B C17-methyltransferase / cobalt-factor III methyltransferase: cobJ (QEV83_04155).
(6) Cobalt-precorrin 4 => Cobalt-precorrin 5A. Cobalt-precorrin 4 + S-Adenosyl-L-methionine <=> Cobalt-precorrin 5A + S-Adenosyl-L-homocysteine (R05810, EC 2.1.1.271). Catalysed by precorrin-4/cobalt-precorrin-4 C11-methyltransferase: cobM (QEV83_08365).
(7) Cobalt-precorrin 5A => Cobalt-precorrin 5B. Cobalt-precorrin 5A + H2O <=> Cobalt-precorrin 5B + Acetaldehyde (R07772, EC 3.7.1.12). Catalysed by cobalt-precorrin 5A hydrolase: QEV83_08370.
(8) Cobalt-precorrin 5B => Cobalt-precorrin 6. Cobalt-precorrin 5B + S-Adenosyl-L-methionine <=> Cobalt-precorrin 6 + S-Adenosyl-L-homocysteine (R07773, EC 2.1.1.195). Catalysed by cobalt-precorrin-5B (C1)-methyltransferase: QEV83_08360.
(9) Cobalt-precorrin 6 => Cobalt-dihydro-precorrin 6. Cobalt-precorrin 6 + NADH + H+ <=> Cobalt-dihydro-precorrin 6 + NAD+ (R05812, EC 1.3.1.106). Catalysed by precorrin-6A/cobalt-precorrin-6A reductase: QEV83_04160.
(10) Cobalt-dihydro-precorrin 6 => Cobalt-precorrin 7. Cobalt-dihydro-precorrin 6 + S-Adenosyl-L-methionine <=> Cobalt-precorrin 7 + S-Adenosyl-L-homocysteine + CO2 (R07774, EC 2.1.1.196). Catalysed by precorrin-6B C5,15-methyltransferase / cobalt-precorrin-6B C5,C15-methyltransferase: cbiE (QEV83_04165).
(11) Cobalt-precorrin 7 => Cobalt-precorrin 8. Cobalt-precorrin 7 + S-Adenosyl-L-methionine <=> Cobalt-precorrin 8 + S-Adenosyl-L-homocysteine (R07775, EC 2.1.1.289). Catalysed by precorrin-6B C5,15-methyltransferase / cobalt-precorrin-6B C5,C15-methyltransferase: cbiE.
(12) Cobalt-precorrin 8 <=> Cobyrinate (R05814, EC 5.4.99.60). Catalysed by precorrin-8X/cobalt-precorrin-8 methylmutase: QEV83_04145.
(13) Cobyrinate => Cob(II)yrinate a,c diamide. Cobyrinate + 2 L-Glutamine + 2 ATP + 2 H2O <=> Cob(II)yrinate a,c diamide + 2 L-Glutamate + 2 ADP + 2 Orthophosphate (R05815, EC 6.3.5.11). Catalysed by cobyrinic acid a,c-diamide synthase: QEV83_08355.

Cobalamin biosynthesis, aerobic, uroporphyrinogen III => precorrin 2 => cobyrinate a,c-diamide (module M00925, partly present)
(1) Uroporphyrinogen III => Precorrin 2. Reaction R03194 (cysG), as in step 1 of module M00924.
(2) Precorrin 2 => Precorrin 3A. S-Adenosyl-L-methionine + Precorrin 2 <=> S-Adenosyl-L-homocysteine + Precorrin 3A + H+ (R03948, EC 2.1.1.130). Catalysed by precorrin-2/cobalt-factor-2 C20-methyltransferase: QEV83_04150.
(3) Precorrin 3A => Precorrin 3B. Precorrin 3A + Oxygen + NADH + H+ <=> Precorrin 3B + NAD+ + H2O (R05217, EC 1.14.13.83). Catalysed by precorrin-3B synthase: cobG (QEV83_04140).
(4) Precorrin 3B => Precorrin 4. S-Adenosyl-L-methionine + Precorrin 3B <=> S-Adenosyl-L-homocysteine + Precorrin 4 (R05180, EC 2.1.1.131). Catalysed by precorrin-3B C17-methyltransferase / cobalt-factor III methyltransferase: cobJ.
(5) Precorrin 4 => Precorrin 5. S-Adenosyl-L-methionine + Precorrin 4 <=> S-Adenosyl-L-homocysteine + Precorrin 5 (R05181, EC 2.1.1.133). Catalysed by precorrin-4/cobalt-precorrin-4 C11-methyltransferase: cobM.
(6) Precorrin 5 => Precorrin 6X. Reaction R05219. No gene is listed for this step.
(7) Precorrin 6X => Precorrin 6Y. Precorrin 6Y + NADP+ <=> Precorrin 6X + NADPH + H+ (R05150, EC 1.3.1.54). Catalysed by precorrin-6A/cobalt-precorrin-6A reductase: QEV83_04160.
(8) Precorrin 6Y => Precorrin 8X. 2 S-Adenosyl-L-methionine + Precorrin 6Y <=> 2 S-Adenosyl-L-homocysteine + Precorrin 8X + CO2 (R05149, EC 2.1.1.132). Catalysed by precorrin-6B C5,15-methyltransferase / cobalt-precorrin-6B C5,C15-methyltransferase: cbiE.
(9) Precorrin 8X <=> Hydrogenobyrinate (R05177, EC 5.4.99.61). Catalysed by precorrin-8X/cobalt-precorrin-8 methylmutase: QEV83_04145.
(10) Hydrogenobyrinate => Hydrogenobyrinate a,c diamide. Hydrogenobyrinate + 2 L-Glutamine + 2 ATP + 2 H2O <=> Hydrogenobyrinate a,c diamide + 2 Orthophosphate + 2 L-Glutamate + 2 ADP (R05224, EC 6.3.5.9). Catalysed by cobyrinic acid a,c-diamide synthase: QEV83_08355.
(11) Hydrogenobyrinate a,c diamide => Cob(II)yrinate a,c diamide. Hydrogenobyrinate a,c diamide + Cobalt ion + ATP + H2O <=> Cob(II)yrinate a,c diamide + Orthophosphate + ADP + H+ (R05227, EC 6.6.1.2). Catalysed by cobaltochelatase CobN: cobN (QEV83_04135); cobaltochelatase CobS: cobS (QEV83_18955); cobaltochelatase CobT: cobT (QEV83_18960).

Heme biosynthesis, plants and bacteria, glutamate => heme (module M00121, partly present)
(1) L-Glutamate => L-Glutamyl-tRNA(Glu). tRNA(Glu) + L-Glutamate + ATP <=> L-Glutamyl-tRNA(Glu) + Diphosphate + AMP (R05578, EC 6.1.1.17). Catalysed by glutamyl-tRNA synthetase: gltX (QEV83_12000), QEV83_18595.
(2) L-Glutamyl-tRNA(Glu) => (S)-4-Amino-5-oxopentanoate. Reaction R04109. No gene is listed for this step.
(3) (S)-4-Amino-5-oxopentanoate => 5-Aminolevulinate. 5-Aminolevulinate <=> (S)-4-Amino-5-oxopentanoate (R02272, EC 5.4.3.8). Catalysed by glutamate-1-semialdehyde 2,1-aminomutase: QEV83_00290.
(4) 5-Aminolevulinate => Porphobilinogen. 2 5-Aminolevulinate <=> Porphobilinogen + 2 H2O (R00036, EC 4.2.1.24). Catalysed by porphobilinogen synthase: hemB (QEV83_06735).
(5) Porphobilinogen => Hydroxymethylbilane. 4 Porphobilinogen + H2O <=> Hydroxymethylbilane + 4 Ammonia (R00084, EC 2.5.1.61). Catalysed by hydroxymethylbilane synthase: hemC (QEV83_01865).
(6) Hydroxymethylbilane => Uroporphyrinogen III. Hydroxymethylbilane <=> Uroporphyrinogen III + H2O (R03165, EC 4.2.1.75). Catalysed by uroporphyrinogen-III synthase: QEV83_08975, QEV83_09700.
(7) Uroporphyrinogen III => Coproporphyrinogen III. Uroporphyrinogen III <=> Coproporphyrinogen III + 4 CO2 (R03197, EC 4.1.1.37). Catalysed by uroporphyrinogen decarboxylase: hemE (QEV83_12155).
(8) Coproporphyrinogen III => Protoporphyrinogen IX. Coproporphyrinogen III + Oxygen <=> Protoporphyrinogen IX + 2 CO2 + 2 H2O (R03220, EC 1.3.3.3). Catalysed by coproporphyrinogen III oxidase: hemF (QEV83_07580).
(9) Protoporphyrinogen IX => Protoporphyrin. Protoporphyrinogen IX + 3 Acceptor <=> Protoporphyrin + 3 Reduced acceptor (R12605, EC 1.3.99.-). Catalysed by protoporphyrinogen IX oxidase: hemJ (QEV83_12150).
(10) Protoporphyrin => Heme. Protoporphyrin + Fe2+ <=> Heme + 2 H+ (R00310, EC 4.98.1.1). Catalysed by protoporphyrin/coproporphyrin ferrochelatase: hemH (QEV83_19005).

Cobalamin biosynthesis, cobyrinate a,c-diamide => cobalamin (module M00122, partly present)
(1) Cob(II)yrinate a,c diamide => Adenosyl cobyrinate a,c diamide. 2 ATP + 2 Cob(II)yrinate a,c diamide + [Reduced NADPH---hemoprotein reductase] <=> 2 Triphosphate + 2 Adenosyl cobyrinate a,c diamide + [Oxidized NADPH---hemoprotein reductase] (R12184, EC 2.5.1.17). Catalysed by cob(I)alamin adenosyltransferase: QEV83_13640; cob(I)alamin adenosyltransferase: cobO (QEV83_14690).
(2) Adenosyl cobyrinate a,c diamide => Adenosyl cobyrinate hexaamide. Adenosyl cobyrinate a,c diamide + 4 L-Glutamine + 4 ATP + 4 H2O <=> Adenosyl cobyrinate hexaamide + 4 L-Glutamate + 4 Orthophosphate + 4 ADP (R05225, EC 6.3.5.10). Catalysed by adenosylcobyric acid synthase: QEV83_14695.
(3) Adenosyl cobyrinate hexaamide => Adenosyl cobinamide. ATP + Adenosyl cobyrinate hexaamide + (R)-1-Aminopropan-2-ol <=> ADP + Orthophosphate + Adenosyl cobinamide (R07302, EC 6.3.1.10). Catalysed by cobalamin biosynthesis protein CobC: cobD (QEV83_14705); adenosylcobinamide-phosphate synthase: cbiB (QEV83_14700).
(4) Adenosyl cobinamide => Adenosyl cobinamide phosphate. Adenosyl cobinamide + ATP <=> Adenosyl cobinamide phosphate + ADP (R05221, EC 2.7.1.156). Catalysed by adenosylcobinamide kinase / adenosylcobinamide-phosphate guanylyltransferase: cobU (QEV83_03700). Alternatively: Adenosyl cobinamide + GTP <=> Adenosyl cobinamide phosphate + GDP (R06558, EC 2.7.1.156). Catalysed by adenosylcobinamide kinase / adenosylcobinamide-phosphate guanylyltransferase: cobU.
Alternative to steps 3-4: Adenosyl cobyrinate hexaamide => Adenosyl cobinamide phosphate. Adenosyl cobyrinate hexaamide + D-1-Aminopropan-2-ol O-phosphate + ATP <=> Adenosyl cobinamide phosphate + ADP + Orthophosphate (R06529, EC 6.3.1.10). Catalysed by cobalamin biosynthesis protein CobC: cobD; adenosylcobinamide-phosphate synthase: cbiB.
(5) Adenosyl cobinamide phosphate => Adenosine-GDP-cobinamide. Adenosyl cobinamide phosphate + GTP <=> Adenosine-GDP-cobinamide + Diphosphate (R05222, EC 2.7.7.62). Catalysed by adenosylcobinamide kinase / adenosylcobinamide-phosphate guanylyltransferase: cobU.
(6) New starting compound: Dimethylbenzimidazole => N1-(5-Phospho-alpha-D-ribosyl)-5,6-dimethylbenzimidazole. Nicotinate D-ribonucleotide + Dimethylbenzimidazole <=> Nicotinate + N1-(5-Phospho-alpha-D-ribosyl)-5,6-dimethylbenzimidazole + H+ (R04148, EC 2.4.2.21). Catalysed by nicotinate-nucleotide--dimethylbenzimidazole phosphoribosyltransferase: cobT (QEV83_16690).
(7) N1-(5-Phospho-alpha-D-ribosyl)-5,6-dimethylbenzimidazole => alpha-Ribazole. Reaction R04594. No gene is listed for this step.
(8) Adenosine-GDP-cobinamide + alpha-Ribazole => Cobamide coenzyme. Cobamide coenzyme + GMP <=> Adenosine-GDP-cobinamide + alpha-Ribazole (R05223, EC 2.7.8.26). Catalysed by adenosylcobinamide-GDP ribazoletransferase: cobS (QEV83_16675).

Riboflavin biosynthesis, plants and bacteria, GTP => riboflavin/FMN/FAD (module M00125, partly present)
(1) GTP => 2,5-Diamino-6-(5-phospho-D-ribosylamino)pyrimidin-4(3H)-one. GTP + 4 H2O <=> Formate + 2,5-Diamino-6-(5-phospho-D-ribosylamino)pyrimidin-4(3H)-one + 2 Orthophosphate (R00425, EC 3.5.4.25). Catalysed by 3,4-dihydroxy 2-butanone 4-phosphate synthase / GTP cyclohydrolase II: ribB (QEV83_14660).
(2) 2,5-Diamino-6-(5-phospho-D-ribosylamino)pyrimidin-4(3H)-one => 5-Amino-6-(5'-phosphoribosylamino)uracil. 2,5-Diamino-6-(5-phospho-D-ribosylamino)pyrimidin-4(3H)-one + H2O <=> 5-Amino-6-(5'-phosphoribosylamino)uracil + Ammonia (R03459, EC 3.5.4.26). Catalysed by diaminohydroxyphosphoribosylaminopyrimidine deaminase / 5-amino-6-(5-phosphoribosylamino)uracil reductase: ribD (QEV83_00080).
(3) 5-Amino-6-(5'-phosphoribosylamino)uracil => 5-Amino-6-(5'-phospho-D-ribitylamino)uracil. 5-Amino-6-(5'-phospho-D-ribitylamino)uracil + NADP+ <=> 5-Amino-6-(5'-phosphoribosylamino)uracil + NADPH + H+ (R03458, EC 1.1.1.193). Catalysed by diaminohydroxyphosphoribosylaminopyrimidine deaminase / 5-amino-6-(5-phosphoribosylamino)uracil reductase: ribD.
(4) 5-Amino-6-(5'-phospho-D-ribitylamino)uracil => 5-Amino-6-(1-D-ribitylamino)uracil. Reaction R07280. No gene is listed for this step.
(5) New starting compound: D-Ribulose 5-phosphate => L-3,4-Dihydroxybutan-2-one 4-phosphate. D-Ribulose 5-phosphate <=> L-3,4-Dihydroxybutan-2-one 4-phosphate + Formate (R07281, EC 4.1.99.12). Catalysed by 3,4-dihydroxy 2-butanone 4-phosphate synthase / GTP cyclohydrolase II: ribB.
(6) 5-Amino-6-(1-D-ribitylamino)uracil + L-3,4-Dihydroxybutan-2-one 4-phosphate => 6,7-Dimethyl-8-(D-ribityl)lumazine. 5-Amino-6-(1-D-ribitylamino)uracil + L-3,4-Dihydroxybutan-2-one 4-phosphate <=> 6,7-Dimethyl-8-(D-ribityl)lumazine + 2 H2O + Orthophosphate (R04457, EC 2.5.1.78). Catalysed by 6,7-dimethyl-8-ribityllumazine synthase: ribH (QEV83_18805).
(7) 6,7-Dimethyl-8-(D-ribityl)lumazine => Riboflavin. 2 6,7-Dimethyl-8-(D-ribityl)lumazine <=> Riboflavin + 5-Amino-6-(1-D-ribitylamino)uracil (R00066, EC 2.5.1.9). Catalysed by riboflavin synthase: QEV83_00085.
(8) Riboflavin => FMN. ATP + Riboflavin <=> ADP + FMN (R00549, EC 2.7.1.26). Catalysed by riboflavin kinase / FMN adenylyltransferase: QEV83_08340.
